One subsystem of E3M18 (sirno/niche_expansion_data), a genome-scale metabolic model of an organism or community that the file does not name: 69 reactions and 29 genes.
The model file names no subsystems; reactions are grouped by the subsystem or pathway that their identifiers have in BiGG, VMH, KEGG or MetaCyc, so a group may be only a fragment of its pathway.

- ATP [cytosol] + H2O [cytosol] + KDO(2)-lipid IV(A) [periplasm] -> ADP [cytosol] + H+ [cytosol] + Phosphate [cytosol] + KDO(2)-lipid IV(A) [extracellular space]. KDO(2)-lipid IV A transport via ABC system (periplasm to extracellular), encoded by SEED_fig_6666666_289143_peg_2195 or (SEED_fig_6666666_289143_peg_1054 and SEED_fig_6666666_289143_peg_2195 and SEED_fig_6666666_289143_peg_3135).
- D-Arabinose 5-phosphate + H2O + Phosphoenolpyruvate -> 3-Deoxy-D-manno-octulosonate 8-phosphate + Phosphate in the cytosol. 3-deoxy -D-manno-octulosonic -acid 8-phosphate synthase (EC 2.5.1.55), encoded by SEED_fig_6666666_289143_peg_2038.
- H2O + 3-Deoxy-D-manno-octulosonate 8-phosphate -> 3-Deoxy-D-manno-2-octulosonate + Phosphate in the cytosol. 3-deoxy-manno-octulosonate-8-phosphatase (EC 3.1.3.45), encoded by SEED_fig_6666666_289143_peg_3365.
- CTP + 3-Deoxy-D-manno-2-octulosonate -> CMP-3-deoxy-D-manno-octulosonate + Diphosphate in the cytosol. 3-deoxy-manno-octulosonate cytidylyltransferase (EC 2.7.7.38), encoded by SEED_fig_6666666_289143_peg_2281.
- CMP-3-deoxy-D-manno-octulosonate + 2,3,2'3'-Tetrakis(beta-hydroxymyristoyl)-D-glucosaminyl-1,6-beta-D-glucosamine 1,4'-bisphosphate -> CMP + H+ + KDO-lipid IV(A) in the cytosol. 3-deoxy-D-manno-octulosonic acid transferase (EC 2.4.99.12), encoded by SEED_fig_6666666_289143_peg_1725.
- CMP-3-deoxy-D-manno-octulosonate + KDO-lipid IV(A) -> CMP + H+ + KDO(2)-lipid IV(A) in the cytosol. 3-deoxy-D-manno-octulosonic acid transferase (EC 2.4.99.13), encoded by SEED_fig_6666666_289143_peg_1725.
- Dodecanoyl-ACP (n-C12:0ACP) + KDO(2)-lipid IV(A) -> Acyl carrier protein + KDO(2)-lipid IV(A) with laurate in the cytosol. Endotoxin Synthesis (lauroyl transferase) (EC 2.3.1.241), no gene assigned.
- (R)-3-Hydroxytetradecanoyl-[acyl-carrier protein] + UDP-N-acetyl-D-glucosamine <-> Acyl carrier protein + UDP-3-O-(3-hydroxytetradecanoyl)-N-acetylglucosamine in the cytosol. UDP-N-acetylglucosamine acyltransferase (EC 2.3.1.129), encoded by SEED_fig_6666666_289143_peg_557 or SEED_fig_6666666_289143_peg_917.
- (R)-3-Hydroxytetradecanoyl-[acyl-carrier protein] + UDP-2-N-acetylglucose-2,3-diamine <-> Acyl carrier protein + H+ + UDP-3-N-(3-hydroxytetradecanoyl)-2-N-acetylglucosediamine in the cytosol. UDP-2-N-acetylglucose-2,3-diamine acyltransferase, encoded by SEED_fig_6666666_289143_peg_917.
- H2O + UDP-3-N-(3-hydroxytetradecanoyl)-2-N-acetylglucosediamine -> Acetate + UDP-3-N-(3-hydroxytetradecanoyl)-glucose-2,3-diamine in the cytosol. UDP-3-N-2-N-acetylglucosediamine deacetylase, no gene assigned.
- (R)-3-Hydroxytetradecanoyl-[acyl-carrier protein] + UDP-3-N-(3-hydroxytetradecanoyl)-glucose-2,3-diamine -> Acyl carrier protein + H+ + UDP-2,3-bis(3-hydroxytetradecanoyl)glucosediamine in the cytosol. UDP-3-N-(3-hydroxymyristoyl)glucosediamine 2-N-acyltransferase, encoded by SEED_fig_6666666_289143_peg_718.
- 2,3-Bis(3-hydroxytetradecanoyl)-beta-D-glucosediamine 1-phosphate + UDP-2,3-bis(3-hydroxytetradecanoyl)glucosediamine -> H+ + UDP + Lipid A Disaccharide (glucosediaminyl) in the cytosol. Lipid A disaccaride synthase (glucosediaminyl), encoded by SEED_fig_6666666_289143_peg_210.
- ATP + Lipid A Disaccharide (glucosediaminyl) -> ADP + H+ + 2,3,2'3'-Tetrakis(beta-hydroxymyristoyl)-D-glucosaminyl-1,6-beta-D-glucosediaminyl 1,4'-bisphosphate in the cytosol. Tetraacyldisaccharide 4'kinase (glucosediaminyl), encoded by SEED_fig_6666666_289143_peg_3957.
- CMP-3-deoxy-D-manno-octulosonate + 2,3,2'3'-Tetrakis(beta-hydroxymyristoyl)-D-glucosaminyl-1,6-beta-D-glucosediaminyl 1,4'-bisphosphate -> CMP + H+ + KDO-lipid IV(A) (glucosediaminyl) in the cytosol. 3-deoxy-D-manno-octulosonic acid transferase (glucosediaminyl), encoded by SEED_fig_6666666_289143_peg_1725.
- CMP-3-deoxy-D-manno-octulosonate + KDO-lipid IV(A) (glucosediaminyl) -> CMP + H+ + KDO(2)-lipid IV(A) (glucosediaminyl) in the cytosol. 3-deoxy-D-manno-octulosonic acid transferase (glucosediaminyl), encoded by SEED_fig_6666666_289143_peg_1725.
- Dodecanoyl-ACP (n-C12:0ACP) + KDO(2)-lipid IV(A) (glucosediaminyl) -> Acyl carrier protein + KDO(2)-lipid IV(A) with laurate (glucosediaminyl) in the cytosol. Endotoxin Synthesis (lauroyl transferase) (glucosediaminyl), no gene assigned.
- Myristoyl-ACP (n-C14:0ACP) + KDO(2)-lipid IV(A) with laurate (glucosediaminyl) -> Acyl carrier protein + KDO(2)-lipid (A) (glucosediaminyl) in the cytosol. Endotoxin Synthesis (myristoyl transferase) (glucosediaminyl), no gene assigned.
- ADP-L-glycero-D-manno-heptose + KDO(2)-lipid (A) (glucosediaminyl) -> ADP + H+ + Heptosyl-kdo2-lipidA (glucosediaminyl) in the cytosol. Heptosyltransferase I (LPS core synthesis) (glucosediaminyl), no gene assigned.
- ADP-L-glycero-D-manno-heptose + Heptosyl-kdo2-lipidA (glucosediaminyl) -> ADP + H+ + Heptosyl-heptosyl-kdo2-lipidA (glucosediaminyl) in the cytosol. Heptosyltransferase II (LPS core synthesis) (glucosediaminyl), encoded by SEED_fig_6666666_289143_peg_3397.
- UDPglucose + Heptosyl-heptosyl-kdo2-lipidA (glucosediaminyl) -> H+ + UDP + Glucosyl-heptosyl-heptosyl-kdo2-lipidA (glucosediamine) in the cytosol. Glucosyltransferase (LPS core synthesis) (glucosediamine) (glucosyl-(1->4Hep1)-heptosyl-(1->3)-heptosyl-(1->5)-kdo2-lipidA), encoded by SEED_fig_6666666_289143_peg_2882.
- ADP-L-glycero-D-manno-heptose + Glucosyl-heptosyl-heptosyl-kdo2-lipidA (glucosediamine) -> ADP + H+ + Heptosyl-glucosyl-heptosyl-heptosyl-kdo2-lipidA (glucosediamine) in the cytosol. Heptosyltransferase (LPS core synthesis) (glucosediamine) (heptosyl-(1->3Hep2)-glucosyl-(1->4Hep1)-heptosyl-(1->3)-heptosyl-(1->5)-kdo2-lipidA), no gene assigned.
- ATP [cytosol] + H2O [cytosol] + Heptosyl-glucosyl-heptosyl-heptosyl-kdo2-lipidA (glucosediamine) [cytosol] -> ADP [cytosol] + H+ [cytosol] + Phosphate [cytosol] + Heptosyl-glucosyl-heptosyl-heptosyl-kdo2-lipidA (glucosediamine) [periplasm]. Geobacter metallireucens modelified lipid A transport via ABC system (periplasm), encoded by SEED_fig_6666666_289143_peg_4134.
- Undecaprenyl phosphate-4-amino-4-deoxy-L-arabinose + Heptosyl-glucosyl-heptosyl-heptosyl-kdo2-lipidA (glucosediamine) -> Undecaprenyl phosphate + 4-Amino-4-deoxy-L-arabinose modified core oligosaccharide lipid A (G. metallireducens, variant 2) in the periplasm. 4-amino-4-deoxy-L-arabinotransferase (LPS lipid A modification, periplasmic face of membrane)), no gene assigned.
- ATP [cytosol] + H2O [cytosol] + 4-Amino-4-deoxy-L-arabinose modified core oligosaccharide lipid A (G. metallireducens, variant 2) [periplasm] -> ADP [cytosol] + H+ [cytosol] + Phosphate [cytosol] + 4-Amino-4-deoxy-L-arabinose modified core oligosaccharide lipid A (G. metallireducens, variant 2) [extracellular space]. G. metallireducens core lipid A transport via ABC system (periplasm to extracellular), encoded by SEED_fig_6666666_289143_peg_1054 and SEED_fig_6666666_289143_peg_2195 and SEED_fig_6666666_289143_peg_3135.
- Undecaprenyl phosphate [periplasm] -> Undecaprenyl phosphate [cytosol]. Undecaprenyl phosphate transport (cytoplasm to periplasm), no gene assigned.
- H2O + UDP-2,3-bis(3-hydroxytetradecanoyl)glucosediamine -> 2 H+ + UMP + 2,3-Bis(3-hydroxytetradecanoyl)-beta-D-glucosediamine 1-phosphate in the cytosol. UDP-N-2,N-3-di-(3-hydroxyacyl)glucosediamine pyrophosphatase, encoded by SEED_fig_6666666_289143_peg_567.
- H2O + UDP-3-O-(3-hydroxytetradecanoyl)-N-acetylglucosamine -> Acetate + UDP-3-O-(3-hydroxytetradecanoyl)-D-glucosamine in the cytosol. UDP-3-O-acetylglucosamine deacetylase (EC 3.5.1.108), encoded by SEED_fig_6666666_289143_peg_918.
- (R)-3-Hydroxytetradecanoyl-[acyl-carrier protein] + UDP-3-O-(3-hydroxytetradecanoyl)-D-glucosamine -> Acyl carrier protein + H+ + UDP-2,3-bis(3-hydroxytetradecanoyl)glucosamine in the cytosol. UDP-3-O-(3-hydroxymyristoyl)glucosamine acyltransferase (EC 2.3.1.191), encoded by SEED_fig_6666666_289143_peg_718 or SEED_fig_6666666_289143_peg_915 or SEED_fig_6666666_289143_peg_919.
- 2,3-Bis(3-hydroxytetradecanoyl)-beta-D-glucosaminyl 1-phosphate + UDP-2,3-bis(3-hydroxytetradecanoyl)glucosamine -> H+ + Lipid A Disaccharide + UDP in the cytosol. Lipid A disaccaride synthase (EC 2.4.1.182), encoded by SEED_fig_6666666_289143_peg_210.
- ATP + Lipid A Disaccharide -> ADP + H+ + 2,3,2'3'-Tetrakis(beta-hydroxymyristoyl)-D-glucosaminyl-1,6-beta-D-glucosamine 1,4'-bisphosphate in the cytosol. Tetraacyldisaccharide 4'kinase (EC 2.7.1.130), encoded by SEED_fig_6666666_289143_peg_3957.
- H2O + UDP-2,3-bis(3-hydroxytetradecanoyl)glucosamine -> 2 H+ + 2,3-Bis(3-hydroxytetradecanoyl)-beta-D-glucosaminyl 1-phosphate + UMP in the cytosol. UDP-sugar hydrolase (EC 3.6.1.54), encoded by SEED_fig_6666666_289143_peg_3870 or SEED_fig_6666666_289143_peg_567.
- KDO(2)-lipid IV(A) with laurate + Myristoyl-ACP (n-C14:0ACP) -> Acyl carrier protein + KDO(2)-lipid (A) in the cytosol. Endotoxin Synthesis (myristoyl transferase) (EC 2.3.1.243), no gene assigned.
- ADP-L-glycero-D-manno-heptose + KDO(2)-lipid (A) -> ADP + H+ + Heptosyl-kdo2-lipidA in the cytosol. Heptosyltransferase I (LPS core synthesis) (EC 2.4), no gene assigned.
- ADP-L-glycero-D-manno-heptose + Heptosyl-kdo2-lipidA -> ADP + H+ + Heptosyl-heptosyl-kdo2-lipidA in the cytosol. Heptosyltransferase II (LPS core synthesis) (EC 2), encoded by SEED_fig_6666666_289143_peg_3397.
- Heptosyl-heptosyl-kdo2-lipidA + UDPglucose -> H+ + UDP + Glucosyl-heptosyl-heptosyl-kdo2-lipidA in the cytosol. Glucosyltransferase (LPS core synthesis) (glucosyl-(1->4Hep1)-heptosyl-(1->3)-heptosyl-(1->5)-kdo2-lipidA), encoded by SEED_fig_6666666_289143_peg_2882.
- ADP-L-glycero-D-manno-heptose + Glucosyl-heptosyl-heptosyl-kdo2-lipidA -> ADP + H+ + Heptosyl-glucosyl-heptosyl-heptosyl-kdo2-lipidA in the cytosol. Heptosyltransferase (LPS core synthesis) (heptosyl-(1->3Hep2)-glucosyl-(1->4Hep1)-heptosyl-(1->3)-heptosyl-(1->5)-kdo2-lipidA), no gene assigned.
- ATP [cytosol] + H2O [cytosol] + Heptosyl-glucosyl-heptosyl-heptosyl-kdo2-lipidA [cytosol] -> ADP [cytosol] + H+ [cytosol] + Phosphate [cytosol] + Heptosyl-glucosyl-heptosyl-heptosyl-kdo2-lipidA [periplasm]. Geobacter metallireucens modelified lipid A transport via ABC system (periplasm), encoded by SEED_fig_6666666_289143_peg_4134.
- Undecaprenyl phosphate-4-amino-4-deoxy-L-arabinose + Heptosyl-glucosyl-heptosyl-heptosyl-kdo2-lipidA -> Undecaprenyl phosphate + 4-Amino-4-deoxy-L-arabinose modified core oligosaccharide lipid A (G. metallireducens, variant 1) in the periplasm. 4-amino-4-deoxy-L-arabinotransferase (LPS lipid A modification, periplasmic face of membrane)), no gene assigned.
- ATP [cytosol] + H2O [cytosol] + 4-Amino-4-deoxy-L-arabinose modified core oligosaccharide lipid A (G. metallireducens, variant 1) [periplasm] -> ADP [cytosol] + H+ [cytosol] + Phosphate [cytosol] + 4-Amino-4-deoxy-L-arabinose modified core oligosaccharide lipid A (G. metallireducens, variant 1) [extracellular space]. G. metallireducens core lipid A transport via ABC system (periplasm to extracellular), encoded by SEED_fig_6666666_289143_peg_1054 and SEED_fig_6666666_289143_peg_2195 and SEED_fig_6666666_289143_peg_3135.
- ATP + Heptosyl-heptosyl-kdo2-lipidA -> ADP + H+ + Phospho-heptosyl-heptosyl-kdo2-lipidA in the cytosol. LPS heptose kinase I (LPS core synthesis), no gene assigned.
- ADP-L-glycero-D-manno-heptose + Phospho-heptosyl-heptosyl-kdo2-lipidA -> ADP + H+ + Heptosyl-phospho-heptosyl-heptosyl-kdo2-lipidA in the cytosol. Heptosyltransferase III (LPS core synthesis), no gene assigned.
- ATP + Heptosyl-phospho-heptosyl-heptosyl-kdo2-lipidA -> ADP + H+ + Phospho-heptosyl-phospho-heptosyl-heptosyl-kdo2-lipidA in the cytosol. LPS heptose kinase II (LPS core synthesis), no gene assigned.
- CMP-3-deoxy-D-manno-octulosonate + Phospho-heptosyl-phospho-heptosyl-heptosyl-kdo2-lipidA -> CMP + H+ + Kdo-phospho-heptosyl-phospho-heptosyl-heptosyl-kdo2-lipidA in the cytosol. 3-deoxy-D-manno-octulosonic acid transferase III (LPS core biosynthesis), no gene assigned.
- DTDP-L-rhamnose + Kdo-phospho-heptosyl-phospho-heptosyl-heptosyl-kdo2-lipidA -> DTDP + H+ + Inner core oligosaccharide lipid A (E coli) in the cytosol. Rhamnosyltransferase I (LPS core biosynthesis), no gene assigned.
- Inner core oligosaccharide lipid A (E coli) + UDPglucose -> Glucosyl-inner core oligosaccharide lipid A + H+ + UDP in the cytosol. Glucosyltransferase I (LPS core synthesis), no gene assigned.
- Glucosyl-inner core oligosaccharide lipid A + UDPglucose -> Galactosyl-glucosyl-inner core oligosaccharide lipid A + H+ + UDP in the cytosol. Galactosyltransferase I (LPS core synthesis), encoded by SEED_fig_6666666_289143_peg_3410.
- Galactosyl-glucosyl-inner core oligosaccharide lipid A + UDPglucose -> Glucosyl-galactosyl-glucosyl-inner core oligosaccharide lipid A + H+ + UDP in the cytosol. Glucosyltransferase II (LPS core synthesis), no gene assigned.
- Glucosyl-galactosyl-glucosyl-inner core oligosaccharide lipid A + UDPglucose -> Glucosyl-glucosyl-galactosyl-glucosyl-inner core oligosaccharide lipid A + H+ + UDP in the cytosol. Glucosyltransferase III (LPS core synthesis), no gene assigned.
- ADP-L-glycero-D-manno-heptose + Glucosyl-glucosyl-galactosyl-glucosyl-inner core oligosaccharide lipid A -> ADP + Core oligosaccharide lipid A + H+ in the cytosol. Heptosyltransferase IV (LPS core synthesis) (EC 2.4.1.56), no gene assigned.
- ATP [cytosol] + Core oligosaccharide lipid A [cytosol] + H2O [cytosol] -> ADP [cytosol] + H+ [cytosol] + Phosphate [cytosol] + Core oligosaccharide lipid A [periplasm]. Core oligosaccharide lipid A transport via ABC system (periplasm), encoded by SEED_fig_6666666_289143_peg_2393.
- ATP [cytosol] + H2O [cytosol] + Core oligosaccharide lipid A [periplasm] -> ADP [cytosol] + H+ [cytosol] + Phosphate [cytosol] + Core oligosaccharide lipid A [extracellular space]. Core oligosaccharide lipid A transport via ABC system (periplasm to extracellular), encoded by SEED_fig_6666666_289143_peg_2195.
- Core oligosaccharide lipid A + Undecaprenyl phosphate-4-amino-4-deoxy-L-arabinose -> 4-Amino-4-deoxy-L-arabinose modified core oligosaccharide lipid A + Undecaprenyl phosphate in the periplasm. 4-amino-4-deoxy-L-arabinotransferase (LPS lipid A modification, periplasmic face of membrane)), encoded by SEED_fig_6666666_289143_peg_4089.
- ATP [cytosol] + H2O [cytosol] + 4-Amino-4-deoxy-L-arabinose modified core oligosaccharide lipid A [periplasm] -> ADP [cytosol] + H+ [cytosol] + Phosphate [cytosol] + 4-Amino-4-deoxy-L-arabinose modified core oligosaccharide lipid A [extracellular space]. Arabinose modified core oligosaccharide lipid A transport via ABC system (periplasm to extracellular), encoded by SEED_fig_6666666_289143_peg_2195.
- ATP [cytosol] + H2O [cytosol] + KDO(2)-lipid (A) [cytosol] -> ADP [cytosol] + H+ [cytosol] + Phosphate [cytosol] + KDO(2)-lipid (A) [periplasm]. Lipid A transport via ABC system (periplasm), encoded by SEED_fig_6666666_289143_peg_2393 or SEED_fig_6666666_289143_peg_4134.
- ATP [cytosol] + H2O [cytosol] + KDO(2)-lipid (A) [periplasm] -> ADP [cytosol] + H+ [cytosol] + Phosphate [cytosol] + KDO(2)-lipid (A) [extracellular space]. Lipid A transport via ABC system (periplasm to extracellular), encoded by SEED_fig_6666666_289143_peg_2195 or (SEED_fig_6666666_289143_peg_1054 and SEED_fig_6666666_289143_peg_2195 and SEED_fig_6666666_289143_peg_3135).
- Cis-hexadec-9-enoyl-[acyl-carrier protein] (n-C16:1) + KDO(2)-lipid IV(A) -> Acyl carrier protein + KDO(2)-lipid IV(A) with palmitoleoyl in the cytosol. Endotoxin Synthesis (palmitoleoyl ACP), encoded by SEED_fig_6666666_289143_peg_619.
- KDO(2)-lipid IV(A) with palmitoleoyl + Myristoyl-ACP (n-C14:0ACP) -> Acyl carrier protein + Cold adapted KDO(2)-lipid (A) in the cytosol. Endotoxin Synthesis (myristoyl transferase), no gene assigned.
- ATP [cytosol] + H2O [cytosol] + Cold adapted KDO(2)-lipid (A) [cytosol] -> ADP [cytosol] + H+ [cytosol] + Phosphate [cytosol] + Cold adapted KDO(2)-lipid (A) [periplasm]. Lipid (cold) A transport via ABC system (periplasm), encoded by SEED_fig_6666666_289143_peg_2393.
- ATP [cytosol] + H2O [cytosol] + Cold adapted KDO(2)-lipid (A) [periplasm] -> ADP [cytosol] + H+ [cytosol] + Phosphate [cytosol] + Cold adapted KDO(2)-lipid (A) [extracellular space]. Cold lipid A transport via ABC system (periplasm to extracellular), encoded by SEED_fig_6666666_289143_peg_2195.
- Sedoheptulose 7-phosphate -> D-Glycero-D-manno-heptose 7-phosphate in the cytosol. Sedoheptulose 7-phosphate isomerase (EC 5.3.1.28), no gene assigned.
- ATP + D-Glycero-D-manno-heptose 7-phosphate -> ADP + D-Glycero-D-manno-heptose 1,7-bisphosphate + H+ in the cytosol. D-glycero-D-manno-heptose 7-phosphate kinase, no gene assigned.
- D-Glycero-D-manno-heptose 1,7-bisphosphate + H2O -> D-Glycero-D-manno-heptose 1-phosphate + Phosphate in the cytosol. D-glycero-D-manno-heptose 1,7-bisphosphate phosphatase, no gene assigned.
- ATP + D-Glycero-D-manno-heptose 1-phosphate + H+ -> ADP-D-glycero-D-manno-heptose + Diphosphate in the cytosol. D-glycero-D-manno-hepose 1-phosphate adenyltransferase (EC 2.7.7.70), no gene assigned.
- ADP-D-glycero-D-manno-heptose -> ADP-L-glycero-D-manno-heptose in the cytosol. ADP-D-glycero-D-manno-heptose epimerase (EC 5.1.3.20), encoded by SEED_fig_6666666_289143_peg_3404.
- NAD+ + UDP-N-acetyl-D-glucosamine <-> H+ + NADH + UDP-2-acetamido-2-deoxy-alpha-D-ribo-hexopyranos-3-ulose in the cytosol. UDP-N-acetylglucosamine 3-dehydrogenase, NAD-dependent, encoded by SEED_fig_6666666_289143_peg_3051.
- L-Glutamate + UDP-2-acetamido-2-deoxy-alpha-D-ribo-hexopyranos-3-ulose <-> 2-Oxoglutarate + UDP-2-N-acetylglucose-2,3-diamine in the cytosol. UDP-2-acetamido-2-deoxy-alpha-D-ribo-hexopyranos-3-ulose 3-aminotransferase, encoded by SEED_fig_6666666_289143_peg_1726.
- L-Glutamate + UDP-4-keto-pyranose <-> 2-Oxoglutarate + Uridine 5''-diphospho-{beta}-4-deoxy-4-amino-L-arabinose in the cytosol. UDP-4''-ketopentose:UDP-4-amino-4-deoxy-L-arabinose aminotransferase (EC 2.6.1.87), encoded by SEED_fig_6666666_289143_peg_1062 or SEED_fig_6666666_289143_peg_98.
- NAD+ + UDP-D-glucuronate -> CO2 + NADH + UDP-4-keto-pyranose in the cytosol. UDP-glucuronate C-4'' decarboxylase (EC 1.1.1.305), no gene assigned.
- Undecaprenyl phosphate-4-amino-4-deoxy-L-arabinose [cytosol] -> Undecaprenyl phosphate-4-amino-4-deoxy-L-arabinose [periplasm]. Transport (cytoplasm to periplasm), no gene assigned.

Subsystem: Lipopolysaccharide Biosynthesis / Recycling